Metabolic pathways - Thermococcus kodakarensis (part 2 of 3)
KEGG pathway tko01100
Organism: Thermococcus kodakarensis (Prokaryotes > Archaea > Methanobacteriota > Thermococcus)
Projected from a reference pathway through KEGG orthologs, so not all of it need apply to this organism.

Riboflavin biosynthesis, plants and bacteria, GTP => riboflavin/FMN/FAD (module M00125, partly present)
5) New starting compound: D-Ribulose 5-phosphate <=> L-3,4-Dihydroxybutan-2-one 4-phosphate. D-Ribulose 5-phosphate <=> L-3,4-Dihydroxybutan-2-one 4-phosphate + Formate (R07281, EC 4.1.99.12). Catalysed by 3,4-dihydroxy 2-butanone 4-phosphate synthase / GTP cyclohydrolase II: TK0428.
6) 5-Amino-6-(1-D-ribitylamino)uracil + L-3,4-Dihydroxybutan-2-one 4-phosphate <=> 6,7-Dimethyl-8-(D-ribityl)lumazine. 5-Amino-6-(1-D-ribitylamino)uracil + L-3,4-Dihydroxybutan-2-one 4-phosphate <=> 6,7-Dimethyl-8-(D-ribityl)lumazine + 2 H2O + Orthophosphate (R04457, EC 2.5.1.78). Catalysed by 6,7-dimethyl-8-ribityllumazine synthase: TK0429.
7) 6,7-Dimethyl-8-(D-ribityl)lumazine <=> Riboflavin. 2 6,7-Dimethyl-8-(D-ribityl)lumazine <=> Riboflavin + 5-Amino-6-(1-D-ribitylamino)uracil (R00066, EC 2.5.1.9). Catalysed by riboflavin synthase: TK0425.
8) Riboflavin <=> FMN. Reaction R00549. No gene is listed for this step.
9) FMN <=> FAD. ATP + FMN <=> Diphosphate + FAD (R00161, EC 2.7.7.2). Catalysed by FAD synthetase: TK2274.

Methionine biosynthesis, aspartate => homoserine => methionine (module M00017, partly present)
1) L-Aspartate <=> 4-Phospho-L-aspartate. Reaction R00480 (TK1445), as in step 1 of module M00018.
2) 4-Phospho-L-aspartate <=> L-Aspartate 4-semialdehyde. Reaction R02291 (TK1443), as in step 2 of module M00018.
3) L-Aspartate 4-semialdehyde <=> L-Homoserine. Reaction R01773 (TK1627), as in step 3 of module M00018. Alternatively: Reaction R01775 (TK1627), as in step 3 of module M00018.
4) L-Homoserine <=> O-Succinyl-L-homoserine. Reaction R01777. No gene is listed for this step.
5) O-Succinyl-L-homoserine <=> L-Cystathionine. O-Succinyl-L-homoserine + L-Cysteine <=> L-Cystathionine + Succinate (R03260, EC 2.5.1.48). Catalysed by cystathionine gamma-synthase: TK1449.
6) From the product of step 3: L-Homoserine <=> O-Phospho-L-homoserine. Reaction R01771 (TK1444), as in step 4 of module M00018.
7) O-Phospho-L-homoserine <=> L-Cystathionine. Reaction R13363. No gene is listed for this step.
8) L-Cystathionine <=> L-Homocysteine. Reaction R01286. No gene is listed for this step.
9) L-Homocysteine <=> L-Methionine. 5-Methyltetrahydropteroyltri-L-glutamate + L-Homocysteine <=> Tetrahydropteroyltri-L-glutamate + L-Methionine (R04405, EC 2.1.1.14). Catalysed by 5-methyltetrahydropteroyltriglutamate--homocysteine methyltransferase: TK1446, TK1447.

Cobalamin biosynthesis, cobyrinate a,c-diamide => cobalamin (module M00122, partly present)
1) Cob(II)yrinate a,c diamide <=> Adenosyl cobyrinate a,c diamide. 2 ATP + 2 Cob(II)yrinate a,c diamide + [Reduced NADPH---hemoprotein reductase] <=> 2 Triphosphate + 2 Adenosyl cobyrinate a,c diamide + [Oxidized NADPH---hemoprotein reductase] (R12184, EC 2.5.1.17). Catalysed by cob(I)alamin adenosyltransferase: TK1045; cob(I)alamin adenosyltransferase: TK2130.
2) Adenosyl cobyrinate a,c diamide <=> Adenosyl cobyrinate hexaamide. Adenosyl cobyrinate a,c diamide + 4 L-Glutamine + 4 ATP + 4 H2O <=> Adenosyl cobyrinate hexaamide + 4 L-Glutamate + 4 Orthophosphate + 4 ADP (R05225, EC 6.3.5.10). Catalysed by adenosylcobyric acid synthase: TK0854.
3) Adenosyl cobyrinate hexaamide <=> Adenosyl cobinamide. ATP + Adenosyl cobyrinate hexaamide + (R)-1-Aminopropan-2-ol <=> ADP + Orthophosphate + Adenosyl cobinamide (R07302, EC 6.3.1.10). Catalysed by adenosylcobinamide-phosphate synthase: TK0863.
4) Adenosyl cobinamide <=> Adenosyl cobinamide phosphate. Reaction R05221 or R06558. No gene is listed for this step.
- Alternative to steps 3-4: Adenosyl cobyrinate hexaamide <=> Adenosyl cobinamide phosphate. Adenosyl cobyrinate hexaamide + D-1-Aminopropan-2-ol O-phosphate + ATP <=> Adenosyl cobinamide phosphate + ADP + Orthophosphate (R06529, EC 6.3.1.10). Catalysed by adenosylcobinamide-phosphate synthase: TK0863.
5) Adenosyl cobinamide phosphate <=> Adenosine-GDP-cobinamide. Adenosyl cobinamide phosphate + GTP <=> Adenosine-GDP-cobinamide + Diphosphate (R05222, EC 2.7.7.62). Catalysed by adenosylcobinamide-phosphate guanylyltransferase: TK0856.
6) New starting compound: Dimethylbenzimidazole <=> N1-(5-Phospho-alpha-D-ribosyl)-5,6-dimethylbenzimidazole. Reaction R04148. No gene is listed for this step.
7) N1-(5-Phospho-alpha-D-ribosyl)-5,6-dimethylbenzimidazole <=> alpha-Ribazole. Reaction R04594. No gene is listed for this step.
8) Adenosine-GDP-cobinamide + alpha-Ribazole <=> Cobamide coenzyme. Cobamide coenzyme + GMP <=> Adenosine-GDP-cobinamide + alpha-Ribazole (R05223, EC 2.7.8.26). Catalysed by adenosylcobinamide-GDP ribazoletransferase: TK0857.

Lysine biosynthesis, mediated by LysW, 2-aminoadipate => lysine (module M00031, partly present)
1) L-2-Aminoadipate <=> LysW-gamma-L-alpha-aminoadipate. L-2-Aminoadipate + alpha-Aminoadipate carrier protein LysW + ATP <=> LysW-gamma-L-alpha-aminoadipate + ADP + Orthophosphate (R09775, EC 6.3.2.43). Catalysed by alpha-aminoadipate-LysW ligase/glutamate-LysW ligase: TK0278.
2) LysW-gamma-L-alpha-aminoadipate <=> LysW-gamma-L-alpha-aminoadipyl 6-phosphate. LysW-gamma-L-alpha-aminoadipate + ATP <=> LysW-gamma-L-alpha-aminoadipyl 6-phosphate + ADP (R09776, EC 2.7.2.17). Catalysed by [amino group carrier protein]-L-2-aminoadipate/L-glutamate 6-kinase: TK0276.
3) LysW-gamma-L-alpha-aminoadipyl 6-phosphate <=> LysW-gamma-L-alpha-aminoadipate 6-semialdehyde. LysW-gamma-L-alpha-aminoadipyl 6-phosphate + NADPH + H+ <=> LysW-gamma-L-alpha-aminoadipate 6-semialdehyde + NADP+ + Orthophosphate (R09777, EC 1.2.1.103). Catalysed by [amino group carrier protein]-6-phospho-L-2-aminoadipate/5-phospho-L-glutamate reductase: TK0277.
4) LysW-gamma-L-alpha-aminoadipate 6-semialdehyde <=> LysW-gamma-L-lysine. LysW-gamma-L-alpha-aminoadipate 6-semialdehyde + L-Glutamate <=> LysW-gamma-L-lysine + 2-Oxoglutarate (R09778, EC 2.6.1.118). Catalysed by [amino-group carrier protein]-gamma-(L-lysyl/L-ornithyl)-L-glutamate aminotransferase: TK0275.
5) LysW-gamma-L-lysine <=> L-Lysine. LysW-gamma-L-lysine + H2O <=> L-Lysine + alpha-Aminoadipate carrier protein LysW (R09779, EC 3.5.1.130). Catalysed by [amino group carrier protein]-lysine/ornithine hydrolase: TK0274.

De novo pyrimidine biosynthesis, glutamine (+ PRPP) => UMP (module M00051, partly present)
1) L-Glutamine <=> Carbamoyl phosphate. Reaction R00575. No gene is listed for this step.
2) Carbamoyl phosphate <=> N-Carbamoyl-L-aspartate. Carbamoyl phosphate + L-Aspartate <=> Orthophosphate + N-Carbamoyl-L-aspartate (R01397, EC 2.1.3.2). Catalysed by aspartate carbamoyltransferase catalytic subunit: TK2196; aspartate carbamoyltransferase regulatory subunit: TK2195.
3) N-Carbamoyl-L-aspartate <=> (S)-Dihydroorotate. (S)-Dihydroorotate + H2O <=> N-Carbamoyl-L-aspartate (R01993, EC 3.5.2.3). Catalysed by dihydroorotase: TK1805.
4) (S)-Dihydroorotate <=> Orotate. (S)-Dihydroorotate + NAD+ <=> Orotate + H+ + NADH (R01869, EC 1.3.1.14). Catalysed by dihydroorotate dehydrogenase electron transfer subunit: TK1806; dihydroorotate dehydrogenase (NAD+) catalytic subunit: TK2260.
5) Orotate + 5-Phospho-alpha-D-ribose 1-diphosphate <=> Orotidine 5'-phosphate. Orotidine 5'-phosphate + Diphosphate <=> Orotate + 5-Phospho-alpha-D-ribose 1-diphosphate (R01870, EC 2.4.2.10). Catalysed by orotate phosphoribosyltransferase: TK2138.
6) Orotidine 5'-phosphate <=> UMP. Orotidine 5'-phosphate <=> UMP + CO2 (R00965, EC 4.1.1.23). Catalysed by orotidine-5'-phosphate decarboxylase: TK2276.

NAD biosynthesis, aspartate => quinolinate => NAD (module M00115, partly present)
1) L-Aspartate <=> Iminoaspartate. L-Aspartate + Oxygen <=> Iminoaspartate + Hydrogen peroxide (R00481, EC 1.4.3.16). Catalysed by L-aspartate oxidase: TK0297.
2) Iminoaspartate <=> Quinolinate. Quinolinate + 2 H2O + Orthophosphate <=> Iminoaspartate + Glycerone phosphate (R04292, EC 2.5.1.72). Catalysed by quinolinate synthase: TK0296.
3) Quinolinate <=> Nicotinate D-ribonucleotide. Nicotinate D-ribonucleotide + Diphosphate + CO2 <=> Quinolinate + 5-Phospho-alpha-D-ribose 1-diphosphate (R03348, EC 2.4.2.19). Catalysed by nicotinate-nucleotide pyrophosphorylase (carboxylating): TK0218.
4) Nicotinate D-ribonucleotide <=> Deamino-NAD+. ATP + Nicotinate D-ribonucleotide <=> Diphosphate + Deamino-NAD+ (R03005, EC 2.7.7.1). Catalysed by nicotinamide-nucleotide adenylyltransferase: TK0067.
5) Deamino-NAD+ <=> NAD+. ATP + Deamino-NAD+ + Ammonia <=> AMP + Diphosphate + NAD+ (R00189, EC 6.3.1.5). Catalysed by NAD+ synthase: TK1798.

Ornithine biosynthesis, mediated by LysW, glutamate => ornithine (module M00763, partly present)
1) L-Glutamate <=> LysW-L-glutamate. L-Glutamate + alpha-Aminoadipate carrier protein LysW + ATP <=> LysW-L-glutamate + ADP + Orthophosphate (R10929, EC 6.3.2.60). Catalysed by alpha-aminoadipate-LysW ligase/glutamate-LysW ligase: TK0278.
2) LysW-L-glutamate <=> LysW-L-glutamyl 5-phosphate. LysW-L-glutamate + ATP <=> LysW-L-glutamyl 5-phosphate + ADP (R10930, EC 2.7.2.19). Catalysed by [amino group carrier protein]-L-2-aminoadipate/L-glutamate 6-kinase: TK0276.
3) LysW-L-glutamyl 5-phosphate <=> LysW-L-glutamate 5-semialdehyde. LysW-L-glutamyl 5-phosphate + NADPH + H+ <=> LysW-L-glutamate 5-semialdehyde + NADP+ + Orthophosphate (R10931, EC 1.2.1.106). Catalysed by [amino group carrier protein]-6-phospho-L-2-aminoadipate/5-phospho-L-glutamate reductase: TK0277.
4) LysW-L-glutamate 5-semialdehyde <=> LysW-L-ornithine. LysW-L-glutamate 5-semialdehyde + L-Glutamate <=> LysW-L-ornithine + 2-Oxoglutarate (R10932, EC 2.6.1.-). Catalysed by [amino-group carrier protein]-gamma-(L-lysyl/L-ornithyl)-L-glutamate aminotransferase: TK0275.
5) LysW-L-ornithine <=> L-Ornithine. LysW-L-ornithine + H2O <=> L-Ornithine + alpha-Aminoadipate carrier protein LysW (R10933, EC 3.5.1.132). Catalysed by [amino group carrier protein]-lysine/ornithine hydrolase: TK0274.

Pyrimidine deoxyribonucleotide biosynthesis, UDP => dTTP (module M00938, partly present)
1) UDP <=> dUDP. Reaction R02018 (TK1736), as in step 7 of module M00053.
2) dUDP <=> dUTP. Reaction R02331 (TK1307), as in step 8 of module M00053.
3) dUTP <=> dUMP. Reaction R02100. No gene is listed for this step.
4) dUMP <=> dTMP. 5,10-Methylenetetrahydrofolate + dUMP + NADPH + H+ <=> Tetrahydrofolate + dTMP + NADP+ (R06613, EC 2.1.1.148). Catalysed by thymidylate synthase (FAD): TK0870.
5) dTMP <=> dTDP. ATP + dTMP <=> ADP + dTDP (R02094, EC 2.7.4.9). Catalysed by dTMP kinase: TK1403.
6) dTDP <=> dTTP. ATP + dTDP <=> ADP + dTTP (R02093, EC 2.7.4.6). Catalysed by nucleoside-diphosphate kinase: TK1307.

Guanine ribonucleotide biosynthesis, IMP => GDP,GTP (module M00050, partly present)
1) IMP <=> Xanthosine 5'-phosphate. IMP + NAD+ + H2O <=> Xanthosine 5'-phosphate + NADH + H+ (R01130, EC 1.1.1.205). Catalysed by IMP dehydrogenase: TK0194.
2) Xanthosine 5'-phosphate <=> GMP. ATP + Xanthosine 5'-phosphate + Ammonia <=> AMP + Diphosphate + GMP (R01230, EC 6.3.5.2). Catalysed by GMP synthase (glutamine-hydrolysing): TK0190, TK0193. Alternatively: ATP + Xanthosine 5'-phosphate + L-Glutamine + H2O <=> AMP + Diphosphate + GMP + L-Glutamate (R01231, EC 6.3.5.2). Catalysed by GMP synthase (glutamine-hydrolysing): TK0190, TK0193.
3) GMP <=> GDP. Reaction R00332. No gene is listed for this step.
4) GDP <=> GTP. ATP + GDP <=> ADP + GTP (R00330, EC 2.7.4.6). Catalysed by nucleoside-diphosphate kinase: TK1307.

Tyrosine biosynthesis, chorismate => HPP => tyrosine (module M00025, partly present)
1) Chorismate <=> Prephenate (R01715, EC 5.4.99.5). Catalysed by chorismate mutase: TK0261.
2) Prephenate <=> 3-(4-Hydroxyphenyl)pyruvate. Prephenate + NAD+ <=> 3-(4-Hydroxyphenyl)pyruvate + CO2 + NADH + H+ (R01728, EC 1.3.1.12). Catalysed by prephenate dehydrogenase: TK0259.
3) 3-(4-Hydroxyphenyl)pyruvate <=> L-Tyrosine. L-Tyrosine + 2-Oxoglutarate <=> 3-(4-Hydroxyphenyl)pyruvate + L-Glutamate (R00734, EC 2.6.1.1, 2.6.1.9). Catalysed by aspartate aminotransferase: TK0260, TK2268; histidinol-phosphate aminotransferase: TK0250, TK0864.

Glycine cleavage system (module M00621, partly present)
1) Glycine + Lipoylprotein <=> [Protein]-S8-aminomethyldihydrolipoyllysine + CO2 (R03425, EC 1.4.4.2). Catalysed by glycine cleavage system P protein (glycine dehydrogenase) subunit 1: TK1380; glycine cleavage system P protein (glycine dehydrogenase) subunit 2: TK1379.
2) [Protein]-S8-aminomethyldihydrolipoyllysine + Tetrahydrofolate <=> Dihydrolipoylprotein + 5,10-Methylenetetrahydrofolate + Ammonia (R04125, EC 2.1.2.10). Catalysed by glycine cleavage system T protein (aminomethyltransferase): TK2035.
3) Dihydrolipoylprotein <=> Lipoylprotein. Reaction R03815. No gene is listed for this step.
4) From the substrate of step 2: Glycine + Tetrahydrofolate <=> Ammonia + 5,10-Methylenetetrahydrofolate. Glycine + Tetrahydrofolate + NAD+ <=> 5,10-Methylenetetrahydrofolate + Ammonia + CO2 + NADH + H+ (R01221, EC 1.4.1.27). Catalysed by glycine cleavage system P protein (glycine dehydrogenase) subunit 1: TK1380; glycine cleavage system P protein (glycine dehydrogenase) subunit 2: TK1379; glycine cleavage system T protein (aminomethyltransferase): TK2035; glycine cleavage system H protein: TK0150.

Leucine biosynthesis, 2-oxoisovalerate => 2-oxoisocaproate (module M00432, partly present)
1) 3-Methyl-2-oxobutanoic acid + Acetyl-CoA <=> alpha-Isopropylmalate. alpha-Isopropylmalate + CoA <=> Acetyl-CoA + 3-Methyl-2-oxobutanoic acid + H2O (R01213, EC 2.3.3.13). Catalysed by 2-isopropylmalate synthase: TK0283.
2) alpha-Isopropylmalate => (2R,3S)-3-Isopropylmalate. alpha-Isopropylmalate <=> 2-Isopropylmaleate + H2O (R03968, EC 4.2.1.33). Catalysed by 3-isopropylmalate/(R)-2-methylmalate dehydratase large subunit: TK0282; 3-isopropylmalate/(R)-2-methylmalate dehydratase small subunit: TK0281. Then: (2R,3S)-3-Isopropylmalate <=> 2-Isopropylmaleate + H2O (R04001, EC 4.2.1.33). Catalysed by 3-isopropylmalate/(R)-2-methylmalate dehydratase large subunit: TK0282; 3-isopropylmalate/(R)-2-methylmalate dehydratase small subunit: TK0281.
3) (2R,3S)-3-Isopropylmalate <=> 4-Methyl-2-oxopentanoate. Reaction R04426 then R01652. No gene is listed for this step.

Glycogen biosynthesis, glucose-1P => glycogen/starch (module M00854, partly present)
1) D-Glucose 1-phosphate <=> UDP-glucose. Reaction R00289. No gene is listed for this step.
2) UDP-glucose <=> Amylose. UDP-glucose + Amylose <=> UDP + Amylose (R00292, EC 2.4.1.242). Catalysed by glycogen synthase: TK1768.
3) From the substrate of step 1: D-Glucose 1-phosphate <=> ADP-glucose. Reaction R00948. No gene is listed for this step.
4) ADP-glucose <=> Amylose. ADP-glucose + Amylose <=> ADP + Amylose (R02421, EC 2.4.1.242). Catalysed by glycogen synthase: TK1768.
5) Amylose <=> Starch (R02110, EC 2.4.1.18). Catalysed by 1,4-alpha-glucan branching enzyme: TK1436.

Thiamine salvage pathway, HMP/HET => TMP (module M00899, partly present)
1) 5-(2-Hydroxyethyl)-4-methylthiazole <=> 4-Methyl-5-(2-phosphooxyethyl)thiazole. Reaction R04448. No gene is listed for this step.
2) New starting compound: 4-Amino-5-hydroxymethyl-2-methylpyrimidine <=> 4-Amino-2-methyl-5-(phosphooxymethyl)pyrimidine. ATP + 4-Amino-5-hydroxymethyl-2-methylpyrimidine <=> ADP + 4-Amino-2-methyl-5-(phosphooxymethyl)pyrimidine (R03471, EC 2.7.1.49). Catalysed by hydroxymethylpyrimidine kinase / phosphomethylpyrimidine kinase / thiamine-phosphate diphosphorylase: TK0435.
3) 4-Amino-2-methyl-5-(phosphooxymethyl)pyrimidine <=> 4-Amino-5-hydroxymethyl-2-methylpyrimidine diphosphate. Reaction R04509 (TK0435), as in step 4 of module M00896.
4) 4-Amino-5-hydroxymethyl-2-methylpyrimidine diphosphate + 4-Methyl-5-(2-phosphooxyethyl)thiazole <=> Thiamin monophosphate. 4-Amino-5-hydroxymethyl-2-methylpyrimidine diphosphate + 4-Methyl-5-(2-phosphooxyethyl)thiazole <=> Diphosphate + Thiamin monophosphate (R03223, EC 2.5.1.3). Catalysed by hydroxymethylpyrimidine kinase / phosphomethylpyrimidine kinase / thiamine-phosphate diphosphorylase: TK0435.

UDP-GalNAc biosynthesis, Fru-6P => UDP-GalNAc (module M01002, partly present)
1) D-Fructose 6-phosphate <=> D-Glucosamine 6-phosphate. Reaction R00768 (TK0809, TK1755), as in step 1 of module M00909.
2) D-Glucosamine 6-phosphate <=> D-Galactosamine 6-phosphate. Reaction R12220. No gene is listed for this step.
3) D-Galactosamine 6-phosphate <=> alpha-D-Galactosamine 1-phosphate. Reaction R12221. No gene is listed for this step.
4) alpha-D-Galactosamine 1-phosphate <=> N-Acetyl-alpha-D-galactosamine 1-phosphate. Acetyl-CoA + alpha-D-Galactosamine 1-phosphate <=> CoA + N-Acetyl-alpha-D-galactosamine 1-phosphate (R12242, EC 2.3.1.276). Catalysed by UDP-N-acetylglucosamine diphosphorylase / glucose-1-phosphate thymidylyltransferase / UDP-N-acetylgalactosamine diphosphorylase / glucosamine-1-phosphate N-acetyltransferase / galactosamine-1-phosphate N-acetyltransferase: TK1188.
5) N-Acetyl-alpha-D-galactosamine 1-phosphate <=> UDP-N-acetyl-D-galactosamine. UTP + N-Acetyl-alpha-D-galactosamine 1-phosphate <=> Diphosphate + UDP-N-acetyl-D-galactosamine (R10183, EC 2.7.7.83). Catalysed by UDP-N-acetylglucosamine diphosphorylase / glucose-1-phosphate thymidylyltransferase / UDP-N-acetylgalactosamine diphosphorylase / glucosamine-1-phosphate N-acetyltransferase / galactosamine-1-phosphate N-acetyltransferase: TK1188.

Methionine degradation (module M00035, partly present)
1) L-Methionine <=> S-Adenosyl-L-methionine. Orthophosphate + Diphosphate + S-Adenosyl-L-methionine <=> ATP + L-Methionine + H2O (R00177, EC 2.5.1.6). Catalysed by S-adenosylmethionine synthetase: TK0545.
2) S-Adenosyl-L-methionine <=> S-Adenosyl-L-homocysteine. Reaction R04858. No gene is listed for this step.
3) S-Adenosyl-L-homocysteine <=> L-Homocysteine. S-Adenosyl-L-homocysteine + H2O <=> Adenosine + L-Homocysteine (R00192, EC 3.13.2.1). Catalysed by adenosylhomocysteinase: TK0028.
4) L-Serine + L-Homocysteine <=> L-Cystathionine. Reaction R01290. No gene is listed for this step.

Propanoyl-CoA metabolism, propanoyl-CoA => succinyl-CoA (module M00741, partly present)
1) Propanoyl-CoA <=> (S)-Methylmalonyl-CoA. Reaction R01859. No gene is listed for this step.
2) (S)-Methylmalonyl-CoA <=> (R)-Methylmalonyl-CoA. (R)-Methylmalonyl-CoA <=> (S)-Methylmalonyl-CoA (R02765, EC 5.1.99.1). Catalysed by methylmalonyl-CoA/ethylmalonyl-CoA epimerase: TK0330.
3) (R)-Methylmalonyl-CoA <=> Succinyl-CoA (R00833, EC 5.4.99.2). Catalysed by methylmalonyl-CoA mutase, N-terminal domain: TK1149; methylmalonyl-CoA mutase, C-terminal domain: TK0328.

Glycogen degradation, glycogen => glucose-6P (module M00855, partly present)
1) Starch <=> D-Glucose 1-phosphate. Starch + Orthophosphate <=> Amylose + D-Glucose 1-phosphate (R02111, EC 2.4.1.1). Catalysed by glycogen phosphorylase: TK1406; 4-alpha-glucanotransferase: TK1809.
2) D-Glucose 1-phosphate <=> D-Glucose 6-phosphate (R08639, EC 5.4.2.2). Catalysed by phosphomannomutase / phosphoglucomutase: TK1108.

Further reactions
- Acetoacetyl-[acp] <=> (3R)-3-Hydroxybutanoyl-[acyl-carrier protein]. (3R)-3-Hydroxybutanoyl-[acyl-carrier protein] + NADP+ <=> Acetoacetyl-[acp] + NADPH + H+ (R04533, EC 1.1.1.100). Catalysed by 3-oxoacyl-[acyl-carrier protein] reductase: TK0736.
- 3-Oxohexanoyl-[acp] <=> (3R)-3-Hydroxyhexanoyl-[acyl-carrier protein]. (3R)-3-Hydroxyhexanoyl-[acyl-carrier protein] + NADP+ <=> 3-Oxohexanoyl-[acp] + NADPH + H+ (R04953, EC 1.1.1.100). Catalysed by 3-oxoacyl-[acyl-carrier protein] reductase: TK0736.
- 3-Oxooctanoyl-[acp] <=> (3R)-3-Hydroxyoctanoyl-[acyl-carrier protein]. (3R)-3-Hydroxyoctanoyl-[acyl-carrier protein] + NADP+ <=> 3-Oxooctanoyl-[acp] + NADPH + H+ (R04536, EC 1.1.1.100). Catalysed by 3-oxoacyl-[acyl-carrier protein] reductase: TK0736.
- 3-Oxodecanoyl-[acp] <=> (3R)-3-Hydroxydecanoyl-[acyl-carrier protein]. (3R)-3-Hydroxydecanoyl-[acyl-carrier protein] + NADP+ <=> 3-Oxodecanoyl-[acp] + NADPH (R04534, EC 1.1.1.100). Catalysed by 3-oxoacyl-[acyl-carrier protein] reductase: TK0736.
- 3-Oxododecanoyl-[acp] <=> (3R)-3-Hydroxydodecanoyl-[acyl-carrier protein]. (3R)-3-Hydroxydodecanoyl-[acyl-carrier protein] + NADP+ <=> 3-Oxododecanoyl-[acp] + NADPH + H+ (R04964, EC 1.1.1.100). Catalysed by 3-oxoacyl-[acyl-carrier protein] reductase: TK0736.
- 3-Oxotetradecanoyl-[acp] <=> (3R)-3-Hydroxytetradecanoyl-[acyl-carrier protein]. (3R)-3-Hydroxytetradecanoyl-[acyl-carrier protein] + NADP+ <=> 3-Oxotetradecanoyl-[acp] + NADPH + H+ (R04566, EC 1.1.1.100). Catalysed by 3-oxoacyl-[acyl-carrier protein] reductase: TK0736.
- 3-Oxohexadecanoyl-[acp] <=> (3R)-3-Hydroxypalmitoyl-[acyl-carrier protein]. (3R)-3-Hydroxypalmitoyl-[acyl-carrier protein] + NADP+ <=> 3-Oxohexadecanoyl-[acp] + NADPH + H+ (R04543, EC 1.1.1.100). Catalysed by 3-oxoacyl-[acyl-carrier protein] reductase: TK0736.
- 3-Oxohexanoyl-CoA <=> Butanoyl-CoA + Acetyl-CoA. Acetyl-CoA + Butanoyl-CoA <=> CoA + 3-Oxohexanoyl-CoA (R01177, EC 2.3.1.9). Catalysed by acetyl-CoA C-acetyltransferase: TK0180.
- Fumarate <=> (S)-Malate. (S)-Malate <=> Fumarate + H2O (R01082, EC 4.2.1.2). Catalysed by fumarate hydratase subunit alpha: TK1965; fumarate hydratase subunit beta: TK1964.
- Dolichyl phosphate <=> N-Acetyl-D-glucosaminyldiphosphodolichol. UDP-N-acetyl-alpha-D-glucosamine + Dolichyl phosphate <=> UMP + N-Acetyl-D-glucosaminyldiphosphodolichol (R05969, EC 2.7.8.15). Catalysed by UDP-N-acetylglucosamine--dolichyl-phosphate N-acetylglucosaminephosphotransferase: TK2254.
- Acetyl-CoA <=> Pyruvate. 2 Reduced ferredoxin + Acetyl-CoA + CO2 + 2 H+ <=> 2 Oxidized ferredoxin + Pyruvate + CoA (R01196, EC 1.2.7.1, 1.2.7.11). Catalysed by pyruvate ferredoxin oxidoreductase alpha subunit: TK1983; pyruvate ferredoxin oxidoreductase beta subunit: TK1984; pyruvate ferredoxin oxidoreductase delta subunit: TK1982; 2-oxoglutarate/2-oxoacid ferredoxin oxidoreductase subunit alpha: TK0817, TK1125, TK1130; 2-oxoglutarate/2-oxoacid ferredoxin oxidoreductase subunit beta: TK0816, TK1124, TK1129; 2-oxoisovalerate/pyruvate ferredoxin oxidoreductase gamma subunit: TK1978.
- Pyruvate <=> Phosphoenolpyruvate. ATP + Pyruvate + H2O <=> AMP + Phosphoenolpyruvate + Orthophosphate (R00199, EC 2.7.9.2). Catalysed by pyruvate, water dikinase: TK1292.
- Pyruvate <=> Oxaloacetate. ATP + Pyruvate + HCO3- <=> ADP + Orthophosphate + Oxaloacetate (R00344, EC 6.4.1.1). Catalysed by pyruvate carboxylase subunit B: TK0990.
- Succinyl-CoA <=> 2-Oxoglutarate. 2 Reduced ferredoxin + Succinyl-CoA + CO2 + 2 H+ <=> 2 Oxidized ferredoxin + 2-Oxoglutarate + CoA (R01197, EC 1.2.7.11, 1.2.7.3). Catalysed by 2-oxoglutarate/2-oxoacid ferredoxin oxidoreductase subunit alpha: TK0817, TK1125, TK1130; 2-oxoglutarate/2-oxoacid ferredoxin oxidoreductase subunit beta: TK0816, TK1124, TK1129; 2-oxoglutarate ferredoxin oxidoreductase subunit delta: TK1131; 2-oxoglutarate ferredoxin oxidoreductase subunit gamma: TK1123, TK1126.
- (2S)-Ethylmalonyl-CoA <=> (2R)-Ethylmalonyl-CoA (R09979, EC 5.1.99.1). Catalysed by methylmalonyl-CoA/ethylmalonyl-CoA epimerase: TK0330.
- 2-Oxoglutarate <=> L-Glutamate. L-Glutamate + NADP+ + H2O <=> 2-Oxoglutarate + Ammonia + NADPH + H+ (R00248, EC 1.4.1.13, 1.4.1.3). Catalysed by glutamate dehydrogenase (NAD(P)+): TK1431; glutamate synthase (NADPH) small chain: TK0672, TK1325, TK1684, TK2074.
- 6-(Hydroxymethyl)-7,8-dihydropterin <=> 6-Hydroxymethyl-7,8-dihydropterin diphosphate. ATP + 6-(Hydroxymethyl)-7,8-dihydropterin <=> AMP + 6-Hydroxymethyl-7,8-dihydropterin diphosphate (R03503, EC 2.7.6.3). Catalysed by 2-amino-4-hydroxy-6-hydroxymethyldihydropteridine diphosphokinase: TK0293.
- 6-(Hydroxymethyl)-7,8-dihydropterin <=> Dihydropteroate. 6-(Hydroxymethyl)-7,8-dihydropterin + 4-Aminobenzoate <=> Dihydropteroate + H2O (R03066, EC 2.5.1.15). Catalysed by dihydropteroate synthase: TK1161.
- 6-Hydroxymethyl-7,8-dihydropterin diphosphate <=> Dihydropteroate. 6-Hydroxymethyl-7,8-dihydropterin diphosphate + 4-Aminobenzoate <=> Diphosphate + Dihydropteroate (R03067, EC 2.5.1.15). Catalysed by dihydropteroate synthase: TK1161.
- 5'-Methylthioadenosine <=> S-Methyl-5-thio-D-ribose 1-phosphate. 5'-Methylthioadenosine + Orthophosphate <=> Adenine + S-Methyl-5-thio-D-ribose 1-phosphate (R01402, EC 2.4.2.28). Catalysed by 5'-methylthioadenosine phosphorylase: TK1482, TK1895.
- S-Methyl-5-thio-D-ribose 1-phosphate <=> S-Methyl-5-thio-D-ribulose 1-phosphate (R04420, EC 5.3.1.23). Catalysed by methylthioribose-1-phosphate isomerase: TK0556.
- L-2-Aminoadipate <=> 2-Oxoadipate. L-2-Aminoadipate + 2-Oxoglutarate <=> 2-Oxoadipate + L-Glutamate (R01939, EC 2.6.1.39). Catalysed by 2-aminoadipate transaminase: TK0186.
- Glycine <=> L-Serine. 5,10-Methylenetetrahydrofolate + Glycine + H2O <=> Tetrahydrofolate + L-Serine (R00945, EC 2.1.2.1). Catalysed by glycine hydroxymethyltransferase: TK0528.
- Hydroxypyruvate <=> D-Glycerate. D-Glycerate + NAD+ <=> Hydroxypyruvate + NADH + H+ (R01388, EC 1.1.1.26). Catalysed by glyoxylate reductase: TK0683.
- D-Glycerate <=> 2-Phospho-D-glycerate. D-Glycerate + ATP <=> 2-Phospho-D-glycerate + ADP (R08572, EC 2.7.1.165). Catalysed by glycerate 2-kinase: TK1893.
- alpha-D-Glucose 6-phosphate <=> beta-D-Glucose 6-phosphate (R02739, EC 5.3.1.9). Catalysed by glucose-6-phosphate isomerase, archaeal: TK1111.
- L-Glutamate <=> L-Glutamyl-tRNA(Glu). tRNA(Glu) + L-Glutamate + ATP <=> L-Glutamyl-tRNA(Glu) + Diphosphate + AMP (R05578, EC 6.1.1.17). Catalysed by glutamyl-tRNA synthetase: TK1408.
- 2-Phosphoglycolate <=> Glycolate. 2-Phosphoglycolate + H2O <=> Glycolate + Orthophosphate (R01334, EC 3.1.3.18). Catalysed by phosphoglycolate phosphatase: TK2301; phosphoglycolate phosphatase: TK1734.
- Glyoxylate + L-Glutamate <=> 2-Oxoglutarate + Glycine. Glycine + 2-Oxoglutarate <=> Glyoxylate + L-Glutamate (R00372, EC 2.6.1.-). Catalysed by 2-aminoadipate transaminase: TK0186; glyoxylate aminotransferase: TK1094.
- Glyoxylate <=> Glycine. L-Alanine + Glyoxylate <=> Pyruvate + Glycine (R00369, EC 2.6.1.-). Catalysed by 2-aminoadipate transaminase: TK0186; glyoxylate aminotransferase: TK1094.
- 3-Ketoglutaryl-[acp] methyl ester <=> 3-Hydroxyglutaryl-[acp] methyl ester. 3-Ketoglutaryl-[acp] methyl ester + NADPH + H+ <=> 3-Hydroxyglutaryl-[acp] methyl ester + NADP+ (R10116, EC 1.1.1.100). Catalysed by 3-oxoacyl-[acyl-carrier protein] reductase: TK0736.
- 3-Ketopimeloyl-[acp] methyl ester <=> 3-Hydroxypimeloyl-[acp] methyl ester. 3-Ketopimeloyl-[acp] methyl ester + NADPH + H+ <=> 3-Hydroxypimeloyl-[acp] methyl ester + NADP+ (R10120, EC 1.1.1.100). Catalysed by 3-oxoacyl-[acyl-carrier protein] reductase: TK0736.
- Adenylyl-[sulfur-carrier protein] <=> Thiocarboxy-[sulfur-carrier protein]. [Enzyme]-S-sulfanylcysteine + Adenylyl-[sulfur-carrier protein] + Reduced acceptor <=> AMP + Thiocarboxy-[sulfur-carrier protein] + [Enzyme]-cysteine + Acceptor (R07461, EC 2.8.1.4). Catalysed by tRNA uracil 4-sulfurtransferase: TK0366, TK0368.
- 4-Hydroxy-3-polyprenylbenzoate <=> 2-Polyprenylphenol. 2-Polyprenylphenol + CO2 <=> 4-Hydroxy-3-polyprenylbenzoate (R04985, EC 4.1.1.98). Catalysed by flavin prenyltransferase: TK0509.
- L-Aspartate 4-semialdehyde <=> (2S,4S)-4-Hydroxy-2,3,4,5-tetrahydrodipicolinate. L-Aspartate 4-semialdehyde + Pyruvate <=> (2S,4S)-4-Hydroxy-2,3,4,5-tetrahydrodipicolinate + H2O (R10147, EC 4.3.3.7). Catalysed by 4-hydroxy-tetrahydrodipicolinate synthase: TK1237.
- N-Succinyl-LL-2,6-diaminoheptanedioate <=> LL-2,6-Diaminoheptanedioate. N-Succinyl-LL-2,6-diaminoheptanedioate + H2O <=> Succinate + LL-2,6-Diaminoheptanedioate (R02734, EC 3.5.1.18). Catalysed by succinyl-diaminopimelate desuccinylase: TK1466, TK1781.
- Oxaloacetate <=> L-Aspartate. L-Aspartate + 2-Oxoglutarate <=> Oxaloacetate + L-Glutamate (R00355, EC 2.6.1.1). Catalysed by aspartate aminotransferase: TK0260, TK2268.
- Pyruvate <=> L-Alanine. L-Alanine + 2-Oxoglutarate <=> Pyruvate + L-Glutamate (R00258, EC 2.6.1.2). Catalysed by alanine-synthesizing transaminase: TK1094.
- Coenzyme M 7-mercaptoheptanoylthreonine-phosphate heterodisulfide <=> Coenzyme B + Coenzyme M. Coenzyme B + Coenzyme M + 2 Reduced ferredoxin + 2 CO2 + 2 H+ <=> Coenzyme M 7-mercaptoheptanoylthreonine-phosphate heterodisulfide + 2 Oxidized ferredoxin + 2 Formate (R11944, EC 1.8.98.6). Catalysed by formate dehydrogenase (coenzyme F420) alpha subunit: TK2076.
- N-Acetyl-L-citrulline <=> L-Citrulline. N-Acetyl-L-citrulline + H2O <=> Acetate + L-Citrulline (R09107, EC 3.5.1.16). Catalysed by acetylornithine deacetylase: TK0313.
- Indoleglycerol phosphate <=> Indole. Indoleglycerol phosphate <=> Indole + D-Glyceraldehyde 3-phosphate (R02340, EC 4.2.1.20). Catalysed by tryptophan synthase alpha chain: TK0258; tryptophan synthase beta chain: TK0257; tryptophan synthase beta chain: TK1442.
- 7,8-Dihydroneopterin 3'-triphosphate <=> 6-Carboxy-5,6,7,8-tetrahydropterin. 7,8-Dihydroneopterin 3'-triphosphate + H2O <=> 6-Carboxy-5,6,7,8-tetrahydropterin + Acetaldehyde + Triphosphate (R09959, EC 4.1.2.50). Catalysed by 6-pyruvoyltetrahydropterin/6-carboxytetrahydropterin synthase: TK0563, TK1119.
- 6-Carboxy-5,6,7,8-tetrahydropterin <=> 7-Carboxy-7-carbaguanine. 6-Carboxy-5,6,7,8-tetrahydropterin <=> 7-Carboxy-7-carbaguanine + Ammonia (R10002, EC 4.3.99.3). Catalysed by 7-carboxy-7-deazaguanine synthase: TK1198.
- 7-Carboxy-7-carbaguanine <=> 7-Cyano-7-carbaguanine. 2 ATP + Ammonia + 7-Carboxy-7-carbaguanine <=> 2 AMP + 2 Diphosphate + 7-Cyano-7-carbaguanine (R09978, EC 6.3.4.20). Catalysed by 7-cyano-7-deazaguanine synthase: TK2263.
- D-Glyceraldehyde 3-phosphate <=> 3-Phospho-D-glycerate. D-Glyceraldehyde 3-phosphate + NADP+ + H2O <=> 3-Phospho-D-glycerate + NADPH + H+ (R01058, EC 1.2.1.90). Catalysed by glyceraldehyde-3-phosphate dehydrogenase [NAD(P)+]: TK0705.
- D-Glyceraldehyde 3-phosphate <=> 3-Phospho-D-glycerate. D-Glyceraldehyde 3-phosphate + NAD+ + H2O <=> 3-Phospho-D-glycerate + NADH + H+ (R10860, EC 1.2.1.90). Catalysed by glyceraldehyde-3-phosphate dehydrogenase [NAD(P)+]: TK0705.
- IMP <=> Inosine. IMP + H2O <=> Inosine + Orthophosphate (R01126, EC 3.1.3.5). Catalysed by 5'/3'-nucleotidase: TK1137.
- AMP <=> Adenosine. AMP + H2O <=> Adenosine + Orthophosphate (R00183, EC 3.1.3.5). Catalysed by 5'/3'-nucleotidase: TK1137.
- Maleic acid <=> Fumarate (R01087, EC 5.2.1.1). Catalysed by maleate isomerase: TK0375.
- 7,8-Dihydroneopterin 3'-triphosphate <=> 6-Pyruvoyltetrahydropterin. 7,8-Dihydroneopterin 3'-triphosphate <=> 6-Pyruvoyltetrahydropterin + Triphosphate (R04286, EC 4.2.3.12). Catalysed by 6-pyruvoyltetrahydropterin/6-carboxytetrahydropterin synthase: TK0563, TK1119.
- L-Tyrosine <=> Tyramine. L-Tyrosine <=> Tyramine + CO2 (R00736, EC 4.1.1.25). Catalysed by tyrosine decarboxylase / aspartate 1-decarboxylase: TK1814.
- Ammonia <=> L-Glutamine. ATP + L-Glutamate + Ammonia <=> ADP + Orthophosphate + L-Glutamine (R00253, EC 6.3.1.2). Catalysed by glutamine synthetase: TK1796.
- Carbamoyl phosphate <=> L-Citrulline. Carbamoyl phosphate + L-Ornithine <=> Orthophosphate + L-Citrulline (R01398, EC 2.1.3.3). Catalysed by ornithine carbamoyltransferase: TK0871.
- N-Acetylornithine <=> L-Ornithine. N-Acetylornithine + H2O <=> Acetate + L-Ornithine (R00669, EC 3.5.1.16). Catalysed by acetylornithine deacetylase: TK0313.
- D-Glyceraldehyde <=> D-Glycerate. D-Glyceraldehyde + H2O + Oxidized ferredoxin <=> D-Glycerate + H+ + Reduced ferredoxin (R08571, EC 1.2.7.5). Catalysed by aldehyde:ferredoxin oxidoreductase: TK0844, TK1066.
- L-Aspartate <=> beta-Alanine. L-Aspartate <=> beta-Alanine + CO2 (R00489, EC 4.1.1.11). Catalysed by tyrosine decarboxylase / aspartate 1-decarboxylase: TK1814.
- Dephospho-CoA <=> CoA. ATP + Dephospho-CoA <=> ADP + CoA (R00130, EC 2.7.1.24). Catalysed by dephospho-CoA kinase: TK2192.
- D-Glucose 1-phosphate <=> dTDP-glucose. dTTP + D-Glucose 1-phosphate <=> Diphosphate + dTDP-glucose (R02328, EC 2.7.7.24). Catalysed by glucose-1-phosphate thymidylyltransferase: TK1711; UDP-N-acetylglucosamine diphosphorylase / glucose-1-phosphate thymidylyltransferase / UDP-N-acetylgalactosamine diphosphorylase / glucosamine-1-phosphate N-acetyltransferase / galactosamine-1-phosphate N-acetyltransferase: TK1188.
- 1D-myo-Inositol 3-phosphate <=> myo-Inositol. 1D-myo-Inositol 3-phosphate + H2O <=> myo-Inositol + Orthophosphate (R01187, EC 3.1.3.25). Catalysed by myo-inositol-1(or 4)-monophosphatase: TK0787.
- (S)-1-Pyrroline-5-carboxylate <=> L-Proline. L-Proline + NADP+ <=> (S)-1-Pyrroline-5-carboxylate + NADPH + H+ (R01251, EC 1.5.1.2). Catalysed by pyrroline-5-carboxylate reductase: TK0272, TK0273.
- 3'-Phosphoadenylyl sulfate <=> Sulfite. Thioredoxin + 3'-Phosphoadenylyl sulfate <=> Thioredoxin disulfide + Sulfite + Adenosine 3',5'-bisphosphate (R02021, EC 1.8.4.8). Catalysed by phosphoadenosine phosphosulfate reductase: TK1315.
- (R)-2-Methylmalate <=> 2-Methylmaleate. (R)-2-Methylmalate <=> 2-Methylmaleate + H2O (R03896, EC 4.2.1.35). Catalysed by 3-isopropylmalate/(R)-2-methylmalate dehydratase large subunit: TK0282; 3-isopropylmalate/(R)-2-methylmalate dehydratase small subunit: TK0281.
- 2-Methylmaleate <=> D-erythro-3-Methylmalate. 2-Methylmaleate + H2O <=> D-erythro-3-Methylmalate (R03898, EC 4.2.1.35). Catalysed by 3-isopropylmalate/(R)-2-methylmalate dehydratase large subunit: TK0282; 3-isopropylmalate/(R)-2-methylmalate dehydratase small subunit: TK0281.
- UDP-alpha-D-galactose <=> UDP-glucose. UDP-glucose <=> UDP-alpha-D-galactose (R00291, EC 5.1.3.2). Catalysed by UDP-glucose 4-epimerase: TK1004, TK1708.
- (S)-1-Pyrroline-5-carboxylate <=> L-Proline. L-Proline + NAD+ <=> (S)-1-Pyrroline-5-carboxylate + NADH + H+ (R01248, EC 1.5.1.2). Catalysed by pyrroline-5-carboxylate reductase: TK0272, TK0273.
- GMP <=> Guanosine. GMP + H2O <=> Guanosine + Orthophosphate (R01227, EC 3.1.3.5). Catalysed by 5'/3'-nucleotidase: TK1137.
- Phenylpyruvate <=> L-Phenylalanine. L-Phenylalanine + 2-Oxoglutarate <=> Phenylpyruvate + L-Glutamate (R00694, EC 2.6.1.1, 2.6.1.9). Catalysed by aspartate aminotransferase: TK0260, TK2268; histidinol-phosphate aminotransferase: TK0250, TK0864.
- 4-Aminobutanoate <=> Succinate semialdehyde. 4-Aminobutanoate + 2-Oxoglutarate <=> Succinate semialdehyde + L-Glutamate (R01648, EC 2.6.1.19). Catalysed by 4-aminobutyrate aminotransferase: TK1211, TK2101.
- alpha-D-Glucose 6-phosphate <=> D-Glucose 1-phosphate. D-Glucose 1-phosphate <=> alpha-D-Glucose 6-phosphate (R00959, EC 5.4.2.2). Catalysed by phosphomannomutase / phosphoglucomutase: TK1108.
- O-Acetyl-L-serine + Hydrogen sulfide <=> L-Cysteine. O-Acetyl-L-serine + Hydrogen sulfide <=> L-Cysteine + Acetate (R00897, EC 2.5.1.47). Catalysed by cysteine synthase: TK1687.
- Ubiquinone + NADH + H+ => Ubiquinol + NAD+. Ubiquinone + NADH + H+ + 4 H+ <=> Ubiquinol + NAD+ + 4 H+ (R11945, EC 7.1.1.2). Catalysed by NADH-quinone oxidoreductase subunit B: NADH dehydrogenase subunit B (TK1217); NADH-quinone oxidoreductase subunit C: NADH dehydrogenase subunit C (TK1216); NADH-quinone oxidoreductase subunit D: NADH dehydrogenase subunit D (TK1215); NADH-quinone oxidoreductase subunit E: NADH dehydrogenase subunit E (TK1614); NADH-quinone oxidoreductase subunit F: NADH:ubiquinone oxidoreductase (TK1613); NADH-quinone oxidoreductase subunit H: membrane bound hydrogenase (TK1218); NADH-quinone oxidoreductase subunit I: NADH dehydrogenase subunit I (TK1214); NADH-quinone oxidoreductase subunit K: TK1221; NADH-quinone oxidoreductase subunit M: NADH dehydrogenase subunit M (TK1219); NADH-quinone oxidoreductase subunit N: NADH dehydrogenase subunit N (TK1220).
